2015_08_27_model (marichards/methanococcus): Purine Conversions; Pyrimidine Conversions
Organism: an organism or community that the file does not name
8 reactions and 1 gene.

reaction | equation | compartment | EC | gene rule | PMID
ATP:nucleoside-diphosphate phosphatransferase | ATP + UDP <=> ADP + UTP | cytosol | 2.7.4.6 | mmp0283 | -
ATP:nucleoside-diphosphate phosphatransferase | ATP + dADP <=> ADP + dATP | cytosol | 2.7.4.6 | mmp0283 | -
ATP:nucleoside-diphosphate phosphatransferase | ATP + CDP <=> ADP + CTP | cytosol | 2.7.4.6 | mmp0283 | -
ATP:nucleoside-diphosphate phosphatransferase | ATP + dCDP <=> ADP + dCTP | cytosol | 2.7.4.6 | mmp0283 | -
ATP:nucleoside-diphosphate phosphatransferase | ATP + IDP <=> ADP + ITP | cytosol | 2.7.4.6 | mmp0283 | -
ATP:nucleoside-diphosphate phosphatransferase | ATP + dTDP <=> ADP + TTP | cytosol | 2.7.4.6 | mmp0283 | -
ATP:nucleoside-diphosphate phosphatransferase | ATP + dGDP <=> ADP + dGTP | cytosol | 2.7.4.6 | mmp0283 | -
ATP:nucleoside-diphosphate phosphatransferase | ATP + GDP <=> ADP + GTP | cytosol | 2.7.4.6 | mmp0283 | -